Pathway: Oxidative phosphorylation - Escherichia coli O6:K15:H31 536 (UPEC)
KEGG pathway ecp00190
Organism: Escherichia coli O6:K15:H31 536 (UPEC) (Prokaryotes > Bacteria > Enterobacteria > Escherichia)
Derived from the reference map by orthology, which does not show that the pathway is active here.
Class: Metabolism > Energy metabolism

## Reactions
Succinate + Quinone => Fumarate + Hydroquinone. Quinone + Succinate <=> Hydroquinone + Fumarate (R02164, EC 1.3.5.1). Catalysed by succinate dehydrogenase flavoprotein subunit: ECP_0735; succinate dehydrogenase iron-sulfur subunit: ECP_0736; succinate dehydrogenase cytochrome b subunit: ECP_0733; succinate dehydrogenase membrane anchor subunit: ECP_0734; succinate dehydrogenase flavoprotein subunit: ECP_4400; succinate dehydrogenase iron-sulfur subunit: ECP_4399; succinate dehydrogenase subunit C: ECP_4398; succinate dehydrogenase subunit D: ECP_4397.
Ubiquinone + NADH + H+ => Ubiquinol + NAD+. Ubiquinone + NADH + H+ + 4 H+ <=> Ubiquinol + NAD+ + 4 H+ (R11945, EC 7.1.1.2). Catalysed by NADH-quinone oxidoreductase subunit A: ECP_2327; NADH-quinone oxidoreductase subunit B: ECP_2326; NADH-quinone oxidoreductase subunit E: ECP_2324; NADH-quinone oxidoreductase subunit F: ECP_2323; NADH-quinone oxidoreductase subunit G: ECP_2322; NADH-quinone oxidoreductase subunit H: ECP_2321; NADH-quinone oxidoreductase subunit I: ECP_2320; NADH-quinone oxidoreductase subunit J: ECP_2319; NADH-quinone oxidoreductase subunit K: ECP_2318; NADH-quinone oxidoreductase subunit L: ECP_2317; NADH-quinone oxidoreductase subunit M: ECP_2316; NADH-quinone oxidoreductase subunit N: ECP_2315; NADH-quinone oxidoreductase subunit C/D: ECP_2325.

## Other genes on the map
ECP_1101: NADH dehydrogenase [K03885; EC 1.6.5.9]
ECP_0488: protoheme IX farnesyltransferase [K02257; EC 2.5.1.141]
ECP_0489: cytochrome O ubiquinol oxidase C subunit [K02300]
ECP_0490: cytochrome O ubiquinol oxidase subunit III [K02299]
ECP_0491: cytochrome O ubiquinol oxidase subunit I [K02298; EC 7.1.1.3]
ECP_0492: ubiquinol oxidase polypeptide II precursor [K02297; EC 7.1.1.3]
ECP_0743: cytochrome D ubiquinol oxidase subunit I [K00425; EC 7.1.1.7]
ECP_0983: cytochrome BD-II oxidase subunit I [K00425; EC 7.1.1.7]
ECP_0984: cytochrome BD-II oxidase subunit II [K00426; EC 7.1.1.7]
ECP_0744: cytochrome D ubiquinol oxidase subunit II [K00426; EC 7.1.1.7]
ECP_0745: putative membrane protein [K00424; EC 7.1.1.7]
ECP_3933: ATP synthase alpha chain [K02111; EC 7.1.2.2, 7.2.2.1]
ECP_3931: ATP synthase beta chain [K02112; EC 7.1.2.2, 7.2.2.1]
ECP_3932: ATP synthase gamma chain [K02115]
ECP_3934: ATP synthase delta chain [K02113]
ECP_3930: ATP synthase epsilon chain [K02114]
ECP_3937: ATP synthase a chain [K02108]
ECP_3935: ATP synthase B chain [K02109]
ECP_3936: ATP synthase C chain [K02110]
ECP_4476: inorganic pyrophosphatase [K01507; EC 3.6.1.1]
ECP_2503: polyphosphate kinase [K00937; EC 2.7.4.1]

## Modules complete in this genome
Fumarate reductase, prokaryotes (M00150)
Cytochrome bd ubiquinol oxidase (M00153)
NADH:quinone oxidoreductase, prokaryotes (M00144)
Succinate dehydrogenase, prokaryotes (M00149)
Cytochrome o ubiquinol oxidase (M00417)
F-type ATPase, prokaryotes and chloroplasts (M00157)
